One subsystem of AGORA2 Staphylococcus aureus M0328, a genome-scale metabolic model of Staphylococcus aureus M0328, version 2.01: 124 reactions and 11 genes.

1. 2-methylpropionyl-ACPmalonyl-[acyl-carrier-protein] C-acyltransferase (decarboxylating), EC 2.3.1.41
   2-methylpropionyl-ACP,isobutyryl-ACP + proton + Malonyl-[acyl-carrier protein] => 4-methyl-3-oxo-pentanoyl-ACP + acyl carrier protein + Carbon dioxide  (cytosol)
   Genes: SYG_RS06260 and SYG_RS06255

2. 4-methyl-3-oxo-pentanoyl-ACPNADP+ oxidoreductase, EC 1.1.1.100
   4-methyl-3-oxo-pentanoyl-ACP + proton + Nicotinamide adenine dinucleotide phosphate - reduced <=> 4-methyl-3-hydroxy-pentanoyl-ACP + Nicotinamide adenine dinucleotide phosphate  (cytosol)
   Genes: SYG_RS07645

3. 3-methylbutanoyl-ACPmalonyl-[acyl-carrier-protein] C-acyltransferase (decarboxylating), EC 2.3.1.41
   3-methylbutanoyl-ACP,isovaleryl-ACP + proton + Malonyl-[acyl-carrier protein] => 5-methyl-3-oxo-hexanoyl-ACP + acyl carrier protein + Carbon dioxide  (cytosol)
   Genes: SYG_RS06255 and SYG_RS06260

4. 5-methyl-3-oxo-hexanoyl-ACPNADP+ oxidoreductase, EC 1.1.1.100
   5-methyl-3-oxo-hexanoyl-ACP + proton + Nicotinamide adenine dinucleotide phosphate - reduced <=> 5-methyl-3-hydroxy-hexanoyl-ACP + Nicotinamide adenine dinucleotide phosphate  (cytosol)
   Genes: SYG_RS07645

5. 5-methyl-3-hydroxy-hexanoyl-ACP hydro-lyase, EC 4.2.1.59
   5-methyl-3-hydroxy-hexanoyl-ACP => 5-methyl-trans-hex-2-enoyl-ACP + Water  (cytosol)

6. 5-methyl-trans-hex-2-enoyl-ACPNAD+ oxidoreductase (A-specific), EC 1.3.1.9
   5-methyl-trans-hex-2-enoyl-ACP + proton + Nicotinamide adenine dinucleotide - reduced => 5-methyl-hexanoyl-ACP + Nicotinamide adenine dinucleotide  (cytosol)
   Genes: SYG_RS06390

7. 5-methyl-hexanoyl-ACPmalonyl-[acyl-carrier-protein] C-acyltransferase (decarboxylating), EC 2.3.1.41
   5-methyl-hexanoyl-ACP + proton + Malonyl-[acyl-carrier protein] => 7-methyl-3-oxo-octanoyl-ACP + acyl carrier protein + Carbon dioxide  (cytosol)
   Genes: SYG_RS06255 and SYG_RS06260

8. 7-methyl-3-oxo-octanoyl-ACPNADP+ oxidoreductase, EC 1.1.1.100
   7-methyl-3-oxo-octanoyl-ACP + proton + Nicotinamide adenine dinucleotide phosphate - reduced <=> 7-methyl-3-hydroxy-octanoyl-ACP + Nicotinamide adenine dinucleotide phosphate  (cytosol)
   Genes: SYG_RS07645

9. 7-methyl-3-hydroxy-octanoyl-ACP hydro-lyase, EC 4.2.1.59
   7-methyl-3-hydroxy-octanoyl-ACP => 7-methyl-trans-oct-2-enoyl-ACP + Water  (cytosol)

10. 7-methyl-trans-oct-2-enoyl-ACPNAD+ oxidoreductase (A-specific), EC 1.3.1.9
   7-methyl-trans-oct-2-enoyl-ACP + proton + Nicotinamide adenine dinucleotide - reduced => 7-methyl-octanoyl-ACP + Nicotinamide adenine dinucleotide  (cytosol)
   Genes: SYG_RS06390

11. 7-methyl-octanoyl-ACPmalonyl-[acyl-carrier-protein] C-acyltransferase (decarboxylating), EC 2.3.1.41
   7-methyl-octanoyl-ACP + proton + Malonyl-[acyl-carrier protein] => 9-methyl-3-oxo-decanoyl-ACP + acyl carrier protein + Carbon dioxide  (cytosol)
   Genes: SYG_RS06260 and SYG_RS06255

12. 9-methyl-3-oxo-decanoyl-ACPNADP+ oxidoreductase, EC 1.1.1.100
   9-methyl-3-oxo-decanoyl-ACP + proton + Nicotinamide adenine dinucleotide phosphate - reduced <=> 9-methyl-3-hydroxy-decanoyl-ACP + Nicotinamide adenine dinucleotide phosphate  (cytosol)
   Genes: SYG_RS07645

13. 9-methyl-3-hydroxy-decanoyl-ACP hydro-lyase, EC 4.2.1.59
   9-methyl-3-hydroxy-decanoyl-ACP => 9-methyl-trans-dec-2-enoyl-ACP + Water  (cytosol)

14. 9-methyl-trans-dec-2-enoyl-ACPNAD+ oxidoreductase (A-specific), EC 1.3.1.9
   9-methyl-trans-dec-2-enoyl-ACP + proton + Nicotinamide adenine dinucleotide - reduced => 9-methyl-decanoyl-ACP + Nicotinamide adenine dinucleotide  (cytosol)
   Genes: SYG_RS06390

15. 9-methyl-decanoyl-ACPmalonyl-[acyl-carrier-protein] C-acyltransferase (decarboxylating), EC 2.3.1.41
   9-methyl-decanoyl-ACP + proton + Malonyl-[acyl-carrier protein] => 11-methyl-3-oxo-dodecanoyl-ACP + acyl carrier protein + Carbon dioxide  (cytosol)
   Genes: SYG_RS06260 and SYG_RS06255

16. 11-methyl-3-oxo-dodecanoyl-ACPNADP+ oxidoreductase, EC 1.1.1.100
   11-methyl-3-oxo-dodecanoyl-ACP + proton + Nicotinamide adenine dinucleotide phosphate - reduced <=> 11-methyl-3-hydroxy-dodecanoyl-ACP + Nicotinamide adenine dinucleotide phosphate  (cytosol)
   Genes: SYG_RS07645

17. 11-methyl-3-hydroxy-dodecanoyl-ACP hydro-lyase, EC 4.2.1.59
   11-methyl-3-hydroxy-dodecanoyl-ACP => 11-methyl-trans-dodec-2-enoyl-ACP + Water  (cytosol)

18. 11-methyl-trans-dodec-2-enoyl-ACPNAD+ oxidoreductase (A-specific), EC 1.3.1.9
   11-methyl-trans-dodec-2-enoyl-ACP + proton + Nicotinamide adenine dinucleotide - reduced => 11-methyl-dodecanoyl-ACP + Nicotinamide adenine dinucleotide  (cytosol)
   Genes: SYG_RS06390

19. 11-methyl-dodecanoyl-ACPmalonyl-[acyl-carrier-protein] C-acyltransferase (decarboxylating), EC 2.3.1.41
   11-methyl-dodecanoyl-ACP + proton + Malonyl-[acyl-carrier protein] => 13-methyl-3-oxo-tetra-decanoyl-ACP + acyl carrier protein + Carbon dioxide  (cytosol)
   Genes: SYG_RS06255 and SYG_RS06260

20. 13-methyl-3-oxo-tetra-decanoyl-ACPNADP+ oxidoreductase, EC 1.1.1.100
   13-methyl-3-oxo-tetra-decanoyl-ACP + proton + Nicotinamide adenine dinucleotide phosphate - reduced <=> 13-methyl-3-hydroxy-tetra-decanoyl-ACP + Nicotinamide adenine dinucleotide phosphate  (cytosol)
   Genes: SYG_RS07645

21. 13-methyl-3-hydroxy-tetra-decanoyl-ACP hydro-lyase, EC 4.2.1.59
   13-methyl-3-hydroxy-tetra-decanoyl-ACP => 13-methyl-trans-tetra-dec-2-enoyl-ACP + Water  (cytosol)

22. 13-methyl-trans-tetra-dec-2-enoyl-ACPNAD+ oxidoreductase (A-specific), EC 1.3.1.9
   13-methyl-trans-tetra-dec-2-enoyl-ACP + proton + Nicotinamide adenine dinucleotide - reduced => 13-methyl-tetra-decanoyl-ACP + Nicotinamide adenine dinucleotide  (cytosol)
   Genes: SYG_RS06390

23. 13-methyl-tetra-decanoyl-ACPmalonyl-[acyl-carrier-protein] C-acyltransferase (decarboxylating), EC 2.3.1.41
   13-methyl-tetra-decanoyl-ACP + proton + Malonyl-[acyl-carrier protein] => 15-methyl-3-oxo-hexa-decanoyl-ACP + acyl carrier protein + Carbon dioxide  (cytosol)
   Genes: SYG_RS06255 and SYG_RS06260

24. 15-methyl-3-oxo-hexa-decanoyl-ACPNADP+ oxidoreductase, EC 1.1.1.100
   15-methyl-3-oxo-hexa-decanoyl-ACP + proton + Nicotinamide adenine dinucleotide phosphate - reduced <=> 15-methyl-3-hydroxy-hexa-decanoyl-ACP + Nicotinamide adenine dinucleotide phosphate  (cytosol)
   Genes: SYG_RS07645

25. 15-methyl-3-hydroxy-hexa-decanoyl-ACP hydro-lyase, EC 4.2.1.59
   15-methyl-3-hydroxy-hexa-decanoyl-ACP => 15-methyl-trans-hexa-dec-2-enoyl-ACP + Water  (cytosol)

26. 15-methyl-trans-hexa-dec-2-enoyl-ACPNAD+ oxidoreductase (A-specific), EC 1.3.1.9
   15-methyl-trans-hexa-dec-2-enoyl-ACP + proton + Nicotinamide adenine dinucleotide - reduced => 15-methyl-hexa-decanoyl-ACP + Nicotinamide adenine dinucleotide  (cytosol)
   Genes: SYG_RS06390

27. 4-methyl-3-oxo-hexanoyl-ACPmalonyl-[acyl-carrier-protein] C-acyltransferase (decarboxylating), EC 2.3.1.41
   2-methylbutanoyl-ACP,2-methylbutyryl-ACP + proton + Malonyl-[acyl-carrier protein] => 4-methyl-3-oxo-hexanoyl-ACP + acyl carrier protein + Carbon dioxide  (cytosol)
   Genes: SYG_RS06255 and SYG_RS06260

28. 4-methyl-3-oxo-hexanoyl-ACPNADP+ oxidoreductase, EC 1.1.1.100
   4-methyl-3-oxo-hexanoyl-ACP + proton + Nicotinamide adenine dinucleotide phosphate - reduced <=> 4-methyl-3-hydroxy-hexanoyl-ACP + Nicotinamide adenine dinucleotide phosphate  (cytosol)
   Genes: SYG_RS07645

29. 4-methyl-3-hydroxy-hexanoyl-ACP hydro-lyase, EC 4.2.1.59
   4-methyl-3-hydroxy-hexanoyl-ACP => 4-methyl-trans-hex-2-enoyl-ACP + Water  (cytosol)

30. 4-methyl-trans-hex-2-enoyl-ACPNAD+ oxidoreductase (A-specific), EC 1.3.1.9
   4-methyl-trans-hex-2-enoyl-ACP + proton + Nicotinamide adenine dinucleotide - reduced => 4-methyl-hexanoyl-ACP + Nicotinamide adenine dinucleotide  (cytosol)
   Genes: SYG_RS06390

31. 4-methyl-hexanoyl-ACPmalonyl-[acyl-carrier-protein] C-acyltransferase (decarboxylating), EC 2.3.1.41
   4-methyl-hexanoyl-ACP + proton + Malonyl-[acyl-carrier protein] => 6-methyl-3-oxo-octanoyl-ACP + acyl carrier protein + Carbon dioxide  (cytosol)
   Genes: SYG_RS06255 and SYG_RS06260

32. 6-methyl-3-oxo-octanoyl-ACPNADP+ oxidoreductase, EC 1.1.1.100
   6-methyl-3-oxo-octanoyl-ACP + proton + Nicotinamide adenine dinucleotide phosphate - reduced <=> 6-methyl-3-hydroxy-octanoyl-ACP + Nicotinamide adenine dinucleotide phosphate  (cytosol)
   Genes: SYG_RS07645

33. 6-methyl-3-hydroxy-octanoyl-ACP hydro-lyase, EC 4.2.1.59
   6-methyl-3-hydroxy-octanoyl-ACP => 6-methyl-trans-oct-2-enoyl-ACP + Water  (cytosol)

34. 6-methyl-trans-oct-2-enoyl-ACPNAD+ oxidoreductase (A-specific), EC 1.3.1.9
   6-methyl-trans-oct-2-enoyl-ACP + proton + Nicotinamide adenine dinucleotide - reduced => 6-methyl-octanoyl-ACP + Nicotinamide adenine dinucleotide  (cytosol)
   Genes: SYG_RS06390

35. 6-methyl-octanoyl-ACPmalonyl-[acyl-carrier-protein] C-acyltransferase (decarboxylating), EC 2.3.1.41
   6-methyl-octanoyl-ACP + proton + Malonyl-[acyl-carrier protein] => 8-methyl-3-oxo-decanoyl-ACP + acyl carrier protein + Carbon dioxide  (cytosol)
   Genes: SYG_RS06260 and SYG_RS06255

36. 8-methyl-3-oxo-decanoyl-ACPNADP+ oxidoreductase, EC 1.1.1.100
   8-methyl-3-oxo-decanoyl-ACP + proton + Nicotinamide adenine dinucleotide phosphate - reduced <=> 8-methyl-3-hydroxy-decanoyl-ACP + Nicotinamide adenine dinucleotide phosphate  (cytosol)
   Genes: SYG_RS07645

37. 8-methyl-3-hydroxy-decanoyl-ACP hydro-lyase, EC 4.2.1.59
   8-methyl-3-hydroxy-decanoyl-ACP => 8-methyl-trans-dec-2-enoyl-ACP + Water  (cytosol)

38. 8-methyl-trans-dec-2-enoyl-ACPNAD+ oxidoreductase (A-specific), EC 1.3.1.9
   8-methyl-trans-dec-2-enoyl-ACP + proton + Nicotinamide adenine dinucleotide - reduced => 8-methyl-decanoyl-ACP + Nicotinamide adenine dinucleotide  (cytosol)
   Genes: SYG_RS06390

39. 8-methyl-decanoyl-ACPmalonyl-[acyl-carrier-protein] C-acyltransferase (decarboxylating), EC 2.3.1.41
   8-methyl-decanoyl-ACP + proton + Malonyl-[acyl-carrier protein] => 10-methyl-3-oxo-dodecanoyl-ACP + acyl carrier protein + Carbon dioxide  (cytosol)
   Genes: SYG_RS06255 and SYG_RS06260

40. 10-methyl-3-oxo-dodecanoyl-ACPNADP+ oxidoreductase, EC 1.1.1.100
   10-methyl-3-oxo-dodecanoyl-ACP + proton + Nicotinamide adenine dinucleotide phosphate - reduced <=> 10-methyl-3-hydroxy-dodecanoyl-ACP + Nicotinamide adenine dinucleotide phosphate  (cytosol)
   Genes: SYG_RS07645

41. 10-methyl-3-hydroxy-dodecanoyl-ACP hydro-lyase, EC 4.2.1.59
   10-methyl-3-hydroxy-dodecanoyl-ACP => 10-methyl-trans-dodec-2-enoyl-ACP + Water  (cytosol)

42. 10-methyl-trans-dodec-2-enoyl-ACPNAD+ oxidoreductase (A-specific), EC 1.3.1.9
   10-methyl-trans-dodec-2-enoyl-ACP + proton + Nicotinamide adenine dinucleotide - reduced => 10-methyl-dodecanoyl-ACP + Nicotinamide adenine dinucleotide  (cytosol)
   Genes: SYG_RS06390

43. 10-methyl-dodecanoyl-ACPmalonyl-[acyl-carrier-protein] C-acyltransferase (decarboxylating), EC 2.3.1.41
   10-methyl-dodecanoyl-ACP + proton + Malonyl-[acyl-carrier protein] => 12-methyl-3-oxo-tetra-decanoyl-ACP + acyl carrier protein + Carbon dioxide  (cytosol)
   Genes: SYG_RS06255 and SYG_RS06260

44. 12-methyl-3-oxo-tetra-decanoyl-ACPNADP+ oxidoreductase, EC 1.1.1.100
   12-methyl-3-oxo-tetra-decanoyl-ACP + proton + Nicotinamide adenine dinucleotide phosphate - reduced <=> 12-methyl-3-hydroxy-tetra-decanoyl-ACP + Nicotinamide adenine dinucleotide phosphate  (cytosol)
   Genes: SYG_RS07645

45. 12-methyl-3-hydroxy-tetra-decanoyl-ACP hydro-lyase, EC 4.2.1.59
   12-methyl-3-hydroxy-tetra-decanoyl-ACP => 12-methyl-trans-tetra-dec-2-enoyl-ACP + Water  (cytosol)

46. 12-methyl-trans-tetra-dec-2-enoyl-ACPNAD+ oxidoreductase (A-specific), EC 1.3.1.9
   12-methyl-trans-tetra-dec-2-enoyl-ACP + proton + Nicotinamide adenine dinucleotide - reduced => 12-methyl-tetra-decanoyl-ACP + Nicotinamide adenine dinucleotide  (cytosol)
   Genes: SYG_RS06390

47. 12-methyl-tetra-decanoyl-ACPmalonyl-[acyl-carrier-protein] C-acyltransferase (decarboxylating), EC 2.3.1.41
   12-methyl-tetra-decanoyl-ACP + proton + Malonyl-[acyl-carrier protein] => 14-methyl-3-oxo-hexa-decanoyl-ACP + acyl carrier protein + Carbon dioxide  (cytosol)
   Genes: SYG_RS06260 and SYG_RS06255

48. 14-methyl-3-oxo-hexa-decanoyl-ACPNADP+ oxidoreductase, EC 1.1.1.100
   14-methyl-3-oxo-hexa-decanoyl-ACP + proton + Nicotinamide adenine dinucleotide phosphate - reduced <=> 14-methyl-3-hydroxy-hexa-decanoyl-ACP + Nicotinamide adenine dinucleotide phosphate  (cytosol)
   Genes: SYG_RS07645

49. 14-methyl-3-hydroxy-hexa-decanoyl-ACP hydro-lyase, EC 4.2.1.59
   14-methyl-3-hydroxy-hexa-decanoyl-ACP => 14-methyl-trans-hexa-dec-2-enoyl-ACP + Water  (cytosol)

50. 14-methyl-trans-hexa-dec-2-enoyl-ACPNAD+ oxidoreductase (A-specific), EC 1.3.1.9
   14-methyl-trans-hexa-dec-2-enoyl-ACP + proton + Nicotinamide adenine dinucleotide - reduced => 14-methyl-hexa-decanoyl-ACP + Nicotinamide adenine dinucleotide  (cytosol)
   Genes: SYG_RS06390

51. acyl-CoA dehydrogenase (octanoyl-CoA), reversed, EC 1.3.8.7, 1.3.8.8
   proton + Nicotinamide adenine dinucleotide - reduced + trans-Oct-2-enoyl-CoA => Nicotinamide adenine dinucleotide + Octanoyl-CoA (n-C8:0CoA)  (cytosol)
   Genes: SYG_RS13175 or SYG_RS16105

52. acyl-CoA dehydrogenase (decanoyl-CoA), reversed, EC 1.3.8.7, 1.3.8.8
   trans-Dec-2-enoyl-CoA + proton + Nicotinamide adenine dinucleotide - reduced => Decanoyl-CoA (n-C10:0CoA) + Nicotinamide adenine dinucleotide  (cytosol)
   Genes: SYG_RS13175 or SYG_RS16105

53. acyl-CoA dehydrogenase (dodecanoyl-CoA), reversed, EC 1.3.8.7, 1.3.8.8
   trans-Dodec-2-enoyl-CoA + proton + Nicotinamide adenine dinucleotide - reduced => Dodecanoyl-CoA (n-C12:0CoA) + Nicotinamide adenine dinucleotide  (cytosol)
   Genes: SYG_RS13175 or SYG_RS16105

54. acyl-CoA dehydrogenase (tetradecanoyl-CoA), reversed, EC 1.3.8.7, 1.3.8.8
   proton + Nicotinamide adenine dinucleotide - reduced + trans-Tetradec-2-enoyl-CoA => Nicotinamide adenine dinucleotide + Tetradecanoyl-CoA (n-C14:0CoA)  (cytosol)
   Genes: SYG_RS13175 or SYG_RS16105

55. acyl-CoA dehydrogenase (hexadecanoyl-CoA), irreversible, EC 1.3.8.7, 1.3.8.8
   proton + trans-Hexadec-2-enoyl-CoA + Nicotinamide adenine dinucleotide - reduced => Nicotinamide adenine dinucleotide + Palmitoyl-CoA (n-C16:0CoA)  (cytosol)
   Genes: SYG_RS16105 or SYG_RS13175

56. 10-methyl-trans-undec-2-enoyl-ACPNAD+ oxidoreductase (A-specific), EC 1.3.1.9
   10-methyl-trans-undec-2-enoyl-ACP + proton + Nicotinamide adenine dinucleotide - reduced => 10-methyl-undecanoyl-ACP + Nicotinamide adenine dinucleotide  (cytosol)
   Genes: SYG_RS06390

57. 10-methyl-undecanoyl-ACPmalonyl-[acyl-carrier-protein] C-acyltransferase (decarboxylating), EC 2.3.1.41
   10-methyl-undecanoyl-ACP + proton + Malonyl-[acyl-carrier protein] => 12-methyl-3-oxo-tridecanoyl-ACP + acyl carrier protein + Carbon dioxide  (cytosol)
   Genes: SYG_RS06260 and SYG_RS06255

58. 12-methyl-3-oxo-tridecanoyl-ACPNADP+ oxidoreductase, EC 1.1.1.100
   12-methyl-3-oxo-tridecanoyl-ACP + proton + Nicotinamide adenine dinucleotide phosphate - reduced <=> 12-methyl-3-hydroxy-tridecanoyl-ACP + Nicotinamide adenine dinucleotide phosphate  (cytosol)
   Genes: SYG_RS07645

59. 12-methyl-trans-tridec-2-enoyl-ACPNAD+ oxidoreductase (A-specific), EC 1.3.1.9
   12-methyl-trans-tridec-2-enoyl-ACP + proton + Nicotinamide adenine dinucleotide - reduced => 12-methyl-tridecanoyl-ACP + Nicotinamide adenine dinucleotide  (cytosol)
   Genes: SYG_RS06390

60. 12-methyl-tridecanoyl-ACPmalonyl-[acyl-carrier-protein] C-acyltransferase (decarboxylating), EC 2.3.1.41
   12-methyl-tridecanoyl-ACP + proton + Malonyl-[acyl-carrier protein] => 14-methyl-3-oxo-pentadecanoyl-ACP + acyl carrier protein + Carbon dioxide  (cytosol)
   Genes: SYG_RS06260 and SYG_RS06255

61. 14-methyl-3-oxo-pentadecanoyl-ACPNADP+ oxidoreductase, EC 1.1.1.100
   14-methyl-3-oxo-pentadecanoyl-ACP + proton + Nicotinamide adenine dinucleotide phosphate - reduced <=> 14-methyl-3-hydroxy-pentadecanoyl-ACP + Nicotinamide adenine dinucleotide phosphate  (cytosol)
   Genes: SYG_RS07645

62. 14-methyl-trans-pentadec-2-enoyl-ACPNAD+ oxidoreductase (A-specific), EC 1.3.1.9
   14-methyl-trans-pentadec-2-enoyl-ACP + proton + Nicotinamide adenine dinucleotide - reduced => 14-methyl-pentadecanoyl-ACP + Nicotinamide adenine dinucleotide  (cytosol)
   Genes: SYG_RS06390

63. 4-methyl-trans-pent-2-enoyl-ACPNAD+ oxidoreductase (A-specific), EC 1.3.1.9
   4-methyl-trans-pent-2-enoyl-ACP + proton + Nicotinamide adenine dinucleotide - reduced => 4-methyl-pentanoyl-ACP + Nicotinamide adenine dinucleotide  (cytosol)
   Genes: SYG_RS06390

64. 4-methyl-pentanoyl-ACPmalonyl-[acyl-carrier-protein] C-acyltransferase (decarboxylating), EC 2.3.1.41
   4-methyl-pentanoyl-ACP + proton + Malonyl-[acyl-carrier protein] => 6-methyl-3-oxo-heptanoyl-ACP + acyl carrier protein + Carbon dioxide  (cytosol)
   Genes: SYG_RS06260 and SYG_RS06255

65. 6-methyl-3-oxo-heptanoyl-ACPNADP+ oxidoreductase, EC 1.1.1.100
   6-methyl-3-oxo-heptanoyl-ACP + proton + Nicotinamide adenine dinucleotide phosphate - reduced <=> 6-methyl-3-hydroxy-heptanoyl-ACP + Nicotinamide adenine dinucleotide phosphate  (cytosol)
   Genes: SYG_RS07645

66. 6-methyl-trans-hept-2-enoyl-ACPNAD+ oxidoreductase (A-specific), EC 1.3.1.9
   6-methyl-trans-hept-2-enoyl-ACP + proton + Nicotinamide adenine dinucleotide - reduced => 6-methyl-heptanoyl-ACP + Nicotinamide adenine dinucleotide  (cytosol)
   Genes: SYG_RS06390

67. 6-methyl-heptanoyl-ACPmalonyl-[acyl-carrier-protein] C-acyltransferase (decarboxylating), EC 2.3.1.41
   6-methyl-heptanoyl-ACP + proton + Malonyl-[acyl-carrier protein] => 8-methyl-3-oxo-nonanoyl-ACP + acyl carrier protein + Carbon dioxide  (cytosol)
   Genes: SYG_RS06260 and SYG_RS06255

68. 8-methyl-3-oxo-nonanoyl-ACPNADP+ oxidoreductase, EC 1.1.1.100
   8-methyl-3-oxo-nonanoyl-ACP + proton + Nicotinamide adenine dinucleotide phosphate - reduced <=> 8-methyl-3-hydroxy-nonanoyl-ACP + Nicotinamide adenine dinucleotide phosphate  (cytosol)
   Genes: SYG_RS07645

69. 8-methyl-trans-non-2-enoyl-ACPNAD+ oxidoreductase (A-specific), EC 1.3.1.9
   8-methyl-trans-non-2-enoyl-ACP + proton + Nicotinamide adenine dinucleotide - reduced => 8-methyl-nonanoyl-ACP + Nicotinamide adenine dinucleotide  (cytosol)
   Genes: SYG_RS06390

70. 8-methyl-nonanoyl-ACPmalonyl-[acyl-carrier-protein] C-acyltransferase (decarboxylating), EC 2.3.1.41
   8-methyl-nonanoyl-ACP + proton + Malonyl-[acyl-carrier protein] => 10-methyl-3-oxo-undecanoyl-ACP + acyl carrier protein + Carbon dioxide  (cytosol)
   Genes: SYG_RS06260 and SYG_RS06255

71. 10-methyl-3-oxo-undecanoyl-ACPNADP+ oxidoreductase, EC 1.1.1.100
   10-methyl-3-oxo-undecanoyl-ACP + proton + Nicotinamide adenine dinucleotide phosphate - reduced <=> 10-methyl-3-hydroxy-undecanoyl-ACP + Nicotinamide adenine dinucleotide phosphate  (cytosol)
   Genes: SYG_RS07645

72. 2-Methylprop-2-enoyl-CoA (2-Methylbut-2-enoyl-CoA), EC 4.2.1.17
   2-methylcrotonoyl-CoA(4-) + Water <=> (2S,3S)-3-hydroxy-2-methylbutanoyl-CoA(4-)  (cytosol)
   Genes: SYG_RS16390

73. 3-hydroxyacyl-CoA dehydrogenase (2-Methylacetoacetyl-CoA), EC 1.1.1.35
   (2S,3S)-3-hydroxy-2-methylbutanoyl-CoA(4-) + Nicotinamide adenine dinucleotide <=> 2-methylacetoacetyl-CoA(4-) + proton + Nicotinamide adenine dinucleotide - reduced  (cytosol)
   Genes: (SYG_RS13480 or SYG_RS16390) and SYG_RS16390

74. Fatty-Acid- Coenzyme A Ligase (Tetradecanoate), EC 6.2.1.3
   ATP + Coenzyme A + tetradecanoate (n-C14:0) => AMP + Diphosphate + Tetradecanoyl-CoA (n-C14:0CoA)  (cytosol)
   Genes: SYG_RS16400 or SYG_RS16125 or SYG_RS04375

75. C160 Fatty Acid Activation, EC 6.2.1.3
   ATP + Coenzyme A + Hexadecanoate (n-C16:0) => AMP + Palmitoyl-CoA (n-C16:0CoA) + Diphosphate  (cytosol)
   Genes: SYG_RS04375 or SYG_RS16125 or SYG_RS16400

76. Fatty-Acid- Coenzyme A Ligase (Hexadecenoate)
   ATP + Coenzyme A + Hexadecenoate (n-C16:1) <=> AMP + Hexadecenoyl-CoA (n-C16:1CoA) + Diphosphate  (cytosol)
   Genes: SYG_RS04375 or SYG_RS16125 or SYG_RS16400

77. C180 Fatty Acid Activation, EC 6.2.1.3
   ATP + Coenzyme A + octadecanoate (n-C18:0) => AMP + Diphosphate + Stearoyl-CoA (n-C18:0CoA)  (cytosol)
   Genes: SYG_RS16125 or SYG_RS16400 or SYG_RS04375

78. C181 Fatty Acid Activation, EC 6.2.1.3
   ATP + Coenzyme A + octadecenoate (n-C18:1) => AMP + Octadecenoyl-CoA (n-C18:1CoA) + Diphosphate  (cytosol)
   Genes: SYG_RS16125 or SYG_RS16400 or SYG_RS04375

79. fatty-acid--CoA ligase (ANTEISO15), EC 6.2.1.3
   ATP + Coenzyme A + Fatty acid (Anteiso-C15:0) <=> fa4coa,Anteiso-C15:0 CoA Anteisopentadecanoyl-CoA + AMP + Diphosphate  (cytosol)
   Genes: SYG_RS16400 or SYG_RS16125 or SYG_RS04375

80. fatty-acid--CoA ligase (ANTEISO17), EC 6.2.1.3
   ATP + Coenzyme A + Fatty acid (Anteiso-C17:0) <=> fa12coa,Anteiso-C17:0 CoA Anteisoheptadecanoyl-CoA + AMP + Diphosphate  (cytosol)
   Genes: SYG_RS16125 or SYG_RS16400 or SYG_RS04375

81. fatty-acid--CoA ligase (ISO14), EC 6.2.1.3
   ATP + Coenzyme A + Fatty acid (Iso-C14:0) <=> AMP + fa1coa,Iso-C14:0 CoA Isotetradecanoyl-CoA + Diphosphate  (cytosol)
   Genes: SYG_RS16400 or SYG_RS16125 or SYG_RS04375

82. fatty-acid--CoA ligase (ISO15), EC 6.2.1.3
   ATP + Coenzyme A + Fatty acid (Iso-C15:0) <=> AMP + fa3coa,Iso-C15:0 CoA Isopentadecanoyl-CoA + Diphosphate  (cytosol)
   Genes: SYG_RS16125 or SYG_RS16400 or SYG_RS04375

83. fatty-acid--CoA ligase (ISO16), EC 6.2.1.3
   ATP + Coenzyme A + Fatty acid (iso-C16:0) <=> AMP + fa6coa,Iso-C16:0 CoA Isohexadecanoyl-CoA + Diphosphate  (cytosol)
   Genes: SYG_RS16125 or SYG_RS16400 or SYG_RS04375

84. fatty-acid--CoA ligase (ISO17), EC 6.2.1.3
   ATP + Coenzyme A + Fatty acid (Iso-C17:0) <=> AMP + fa11coa, Iso-C17:0 CoA Isoheptadecanoyl-CoA + Diphosphate  (cytosol)
   Genes: SYG_RS16125 or SYG_RS16400 or SYG_RS04375

85. 3-hydroxyacyl-CoA dehydrogenase (acetoacetyl-CoA), EC 1.1.1.35
   Acetoacetyl-CoA + proton + Nicotinamide adenine dinucleotide - reduced <=> (S)-3-hydroxybutanoyl-CoA(4-) + Nicotinamide adenine dinucleotide  (cytosol)
   Genes: (SYG_RS13480 or SYG_RS16390) and SYG_RS16390

86. 3-hydroxyacyl-CoA dehydrogenase (3-oxohexanoyl-CoA), EC 1.1.1.35
   3-Oxohexanoyl-CoA + proton + Nicotinamide adenine dinucleotide - reduced <=> (S)-3-Hydroxyhexanoyl-CoA + Nicotinamide adenine dinucleotide  (cytosol)
   Genes: (SYG_RS13480 or SYG_RS16390) and SYG_RS16390

87. 3-hydroxyacyl-CoA dehydrogenase (3-oxooctanoyl-CoA), EC 1.1.1.35
   3-Oxooctanoyl-CoA + proton + Nicotinamide adenine dinucleotide - reduced <=> (S)-3-Hydroxyoctanoyl-CoA + Nicotinamide adenine dinucleotide  (cytosol)
   Genes: (SYG_RS13480 or SYG_RS16390) and SYG_RS16390

88. 3-hydroxyacyl-CoA dehydrogenase (3-oxodecanoyl-CoA), EC 1.1.1.35
   3-Oxodecanoyl-CoA + proton + Nicotinamide adenine dinucleotide - reduced <=> (S)-3-Hydroxydecanoyl-CoA + Nicotinamide adenine dinucleotide  (cytosol)
   Genes: SYG_RS16390 and (SYG_RS16390 or SYG_RS13480)

89. 3-hydroxyacyl-CoA dehydrogenase (3-oxododecanoyl-CoA), EC 1.1.1.35
   3-Oxododecanoyl-CoA + proton + Nicotinamide adenine dinucleotide - reduced <=> (S)-3-Hydroxydodecanoyl-CoA + Nicotinamide adenine dinucleotide  (cytosol)
   Genes: SYG_RS16390 and (SYG_RS16390 or SYG_RS13480)

90. 3-hydroxyacyl-CoA dehydrogenase (3-oxotetradecanoyl-CoA), EC 1.1.1.35
   3-Oxotetradecanoyl-CoA + proton + Nicotinamide adenine dinucleotide - reduced <=> (S)-3-Hydroxytetradecanoyl-CoA + Nicotinamide adenine dinucleotide  (cytosol)
   Genes: (SYG_RS13480 or SYG_RS16390) and SYG_RS16390

91. 3-hydroxyacyl-CoA dehydrogenase (3-oxohexadecanoyl-CoA), EC 1.1.1.35
   3-oxopalmitoyl-CoA(4-) + proton + Nicotinamide adenine dinucleotide - reduced <=> (S)-3-Hydroxyhexadecanoyl-CoA + Nicotinamide adenine dinucleotide  (cytosol)
   Genes: (SYG_RS16390 or SYG_RS13480) and SYG_RS16390

92. 3-hydroxyadipyl-CoA dehydrogenase (NADH), EC 1.1.1.35
   (3S)-3-Hydroxyadipyl-CoA + Nicotinamide adenine dinucleotide => proton + Nicotinamide adenine dinucleotide - reduced + 3-Oxoadipyl-CoA  (cytosol)
   Genes: (SYG_RS13480 or SYG_RS16390) and SYG_RS16390

93. beta-ketoacyl-ACP synthase, EC 2.3.1.41
   Acetyl-ACP + proton + Malonyl-[acyl-carrier protein] => acyl carrier protein + Acetoacetyl-ACP + Carbon dioxide  (cytosol)
   Genes: SYG_RS06255 and SYG_RS06260

94. 3-oxoacyl-[acyl-carrier-protein] reductase (n-C4:0), EC 1.1.1.100
   Acetoacetyl-ACP + proton + Nicotinamide adenine dinucleotide phosphate - reduced <=> (3R)-3-Hydroxyacyl-[acyl-carrier protein] + Nicotinamide adenine dinucleotide phosphate  (cytosol)
   Genes: SYG_RS07645

95. 3-hydroxyacyl-[acyl-carrier-protein] dehydratase (n-C4:0), EC 4.2.1.59
   (3R)-3-Hydroxyacyl-[acyl-carrier protein] => But-2-enoyl-[acyl-carrier protein] + Water  (cytosol)

96. enoyl-[acyl-carrier-protein] reductase (NADH) (n-C4:0), EC 1.3.1.9
   But-2-enoyl-[acyl-carrier protein] + proton + Nicotinamide adenine dinucleotide - reduced => Butyryl-ACP (n-C4:0ACP) + Nicotinamide adenine dinucleotide  (cytosol)
   Genes: SYG_RS06390

97. 3-oxoacyl-[acyl-carrier-protein] synthase (n-C6:0), EC 2.3.1.41
   Butyryl-ACP (n-C4:0ACP) + proton + Malonyl-[acyl-carrier protein] => 3-Oxohexanoyl-[acyl-carrier protein] + acyl carrier protein + Carbon dioxide  (cytosol)
   Genes: SYG_RS06255 and SYG_RS06260

98. 3-oxoacyl-[acyl-carrier-protein] reductase (n-C6:0), EC 1.1.1.100
   3-Oxohexanoyl-[acyl-carrier protein] + proton + Nicotinamide adenine dinucleotide phosphate - reduced <=> (R)-3-Hydroxyhexanoyl-[acyl-carrier protein] + Nicotinamide adenine dinucleotide phosphate  (cytosol)
   Genes: SYG_RS07645

99. 3-hydroxyacyl-[acyl-carrier-protein] dehydratase (n-C6:0), EC 4.2.1.59
   (R)-3-Hydroxyhexanoyl-[acyl-carrier protein] => Water + trans-Hex-2-enoyl-[acyl-carrier protein]  (cytosol)

100. enoyl-[acyl-carrier-protein] reductase (NADH) (n-C6:0), EC 1.3.1.9
   proton + Nicotinamide adenine dinucleotide - reduced + trans-Hex-2-enoyl-[acyl-carrier protein] => Hexanoyl-ACP (n-C6:0ACP) + Nicotinamide adenine dinucleotide  (cytosol)
   Genes: SYG_RS06390

101. 3-oxoacyl-[acyl-carrier-protein] synthase (n-C8:0), EC 2.3.1.41
   proton + Hexanoyl-ACP (n-C6:0ACP) + Malonyl-[acyl-carrier protein] => 3-Oxooctanoyl-[acyl-carrier protein] + acyl carrier protein + Carbon dioxide  (cytosol)
   Genes: SYG_RS06260 and SYG_RS06255

102. 3-oxoacyl-[acyl-carrier-protein] reductase (n-C8:0), EC 1.1.1.100
   3-Oxooctanoyl-[acyl-carrier protein] + proton + Nicotinamide adenine dinucleotide phosphate - reduced <=> (R)-3-Hydroxyoctanoyl-[acyl-carrier protein] + Nicotinamide adenine dinucleotide phosphate  (cytosol)
   Genes: SYG_RS07645

103. 3-hydroxyacyl-[acyl-carrier-protein] dehydratase (n-C8:0), EC 4.2.1.59
   (R)-3-Hydroxyoctanoyl-[acyl-carrier protein] => Water + trans-Oct-2-enoyl-[acyl-carrier protein]  (cytosol)

104. enoyl-[acyl-carrier-protein] reductase (NADH) (n-C8:0), EC 1.3.1.9
   proton + Nicotinamide adenine dinucleotide - reduced + trans-Oct-2-enoyl-[acyl-carrier protein] => Nicotinamide adenine dinucleotide + Octanoyl-ACP (n-C8:0ACP)  (cytosol)
   Genes: SYG_RS06390

105. 3-oxoacyl-[acyl-carrier-protein] synthase (n-C10:0), EC 2.3.1.41
   proton + Malonyl-[acyl-carrier protein] + Octanoyl-ACP (n-C8:0ACP) => 3-Oxodecanoyl-[acyl-carrier protein] + acyl carrier protein + Carbon dioxide  (cytosol)
   Genes: SYG_RS06260 and SYG_RS06255

106. 3-oxoacyl-[acyl-carrier-protein] reductase (n-C10:0), EC 1.1.1.100
   3-Oxodecanoyl-[acyl-carrier protein] + proton + Nicotinamide adenine dinucleotide phosphate - reduced <=> (R)-3-Hydroxydecanoyl-[acyl-carrier protein] + Nicotinamide adenine dinucleotide phosphate  (cytosol)
   Genes: SYG_RS07645

107. 3-hydroxyacyl-[acyl-carrier-protein] dehydratase (n-C10:0), EC 4.2.1.59
   (R)-3-Hydroxydecanoyl-[acyl-carrier protein] => Water + trans-Dec-2-enoyl-[acyl-carrier protein]  (cytosol)

108. enoyl-[acyl-carrier-protein] reductase (NADH) (n-C10:0), EC 1.3.1.9
   proton + Nicotinamide adenine dinucleotide - reduced + trans-Dec-2-enoyl-[acyl-carrier protein] => Decanoyl-ACP (n-C10:0ACP) + Nicotinamide adenine dinucleotide  (cytosol)
   Genes: SYG_RS06390

109. 3-oxoacyl-[acyl-carrier-protein] synthase (n-C12:0), EC 2.3.1.41
   Decanoyl-ACP (n-C10:0ACP) + proton + Malonyl-[acyl-carrier protein] => 3-Oxododecanoyl-[acyl-carrier protein] + acyl carrier protein + Carbon dioxide  (cytosol)
   Genes: SYG_RS06255 and SYG_RS06260

110. 3-oxoacyl-[acyl-carrier-protein] reductase (n-C12:0), EC 1.1.1.100
   3-Oxododecanoyl-[acyl-carrier protein] + proton + Nicotinamide adenine dinucleotide phosphate - reduced <=> (R)-3-Hydroxydodecanoyl-[acyl-carrier protein] + Nicotinamide adenine dinucleotide phosphate  (cytosol)
   Genes: SYG_RS07645

111. 3-hydroxyacyl-[acyl-carrier-protein] dehydratase (n-C12:0), EC 4.2.1.59
   (R)-3-Hydroxydodecanoyl-[acyl-carrier protein] => Water + trans-Dodec-2-enoyl-[acyl-carrier protein]  (cytosol)

112. enoyl-[acyl-carrier-protein] reductase (NADH) (n-C12:0), EC 1.3.1.9
   proton + Nicotinamide adenine dinucleotide - reduced + trans-Dodec-2-enoyl-[acyl-carrier protein] => Dodecanoyl-ACP (n-C12:0ACP) + Nicotinamide adenine dinucleotide  (cytosol)
   Genes: SYG_RS06390

113. 3-oxoacyl-[acyl-carrier-protein] synthase (n-C14:0), EC 2.3.1.41
   Dodecanoyl-ACP (n-C12:0ACP) + proton + Malonyl-[acyl-carrier protein] => 3-Oxotetradecanoyl-[acyl-carrier protein] + acyl carrier protein + Carbon dioxide  (cytosol)
   Genes: SYG_RS06260 and SYG_RS06255

114. 3-oxoacyl-[acyl-carrier-protein] reductase (n-C14:0), EC 1.1.1.100
   3-Oxotetradecanoyl-[acyl-carrier protein] + proton + Nicotinamide adenine dinucleotide phosphate - reduced <=> (R)-3-Hydroxytetradecanoyl-[acyl-carrier protein] + Nicotinamide adenine dinucleotide phosphate  (cytosol)
   Genes: SYG_RS07645

115. 3-hydroxyacyl-[acyl-carrier-protein] dehydratase (n-C14:0), EC 4.2.1.59
   (R)-3-Hydroxytetradecanoyl-[acyl-carrier protein] => Water + trans-Tetradec-2-enoyl-[acyl-carrier protein]  (cytosol)

116. enoyl-[acyl-carrier-protein] reductase (NADH) (n-C14:0), EC 1.3.1.9
   proton + Nicotinamide adenine dinucleotide - reduced + trans-Tetradec-2-enoyl-[acyl-carrier protein] => Myristoyl-ACP (n-C14:0ACP) + Nicotinamide adenine dinucleotide  (cytosol)
   Genes: SYG_RS06390

117. 3-oxoacyl-[acyl-carrier-protein] synthase (n-C16:0), EC 2.3.1.41
   proton + Malonyl-[acyl-carrier protein] + Myristoyl-ACP (n-C14:0ACP) => 3-Oxohexadecanoyl-[acyl-carrier protein] + acyl carrier protein + Carbon dioxide  (cytosol)
   Genes: SYG_RS06260 and SYG_RS06255

118. 3-oxoacyl-[acyl-carrier-protein] reductase (n-C16:0), EC 1.1.1.100
   3-Oxohexadecanoyl-[acyl-carrier protein] + proton + Nicotinamide adenine dinucleotide phosphate - reduced <=> R-3-hydroxypalmitoyl-[acyl-carrier protein] + Nicotinamide adenine dinucleotide phosphate  (cytosol)
   Genes: SYG_RS07645

119. 3-hydroxyacyl-[acyl-carrier-protein] dehydratase (n-C16:0), EC 4.2.1.59
   R-3-hydroxypalmitoyl-[acyl-carrier protein] => Water + trans-Hexadec-2-enoyl-[acyl-carrier protein]  (cytosol)

120. enoyl-[acyl-carrier-protein] reductase (NADH) (n-C16:0), EC 1.3.1.9
   proton + Nicotinamide adenine dinucleotide - reduced + trans-Hexadec-2-enoyl-[acyl-carrier protein] => Nicotinamide adenine dinucleotide + Palmitoyl-ACP (n-C16:0ACP)  (cytosol)
   Genes: SYG_RS06390

121. 3-oxoacyl-[acyl-carrier-protein] synthase (n-C18:0), EC 2.3.1.41
   proton + Malonyl-[acyl-carrier protein] + Palmitoyl-ACP (n-C16:0ACP) => 3-Oxooctadecanoyl-[acyl-carrier protein] + acyl carrier protein + Carbon dioxide  (cytosol)
   Genes: SYG_RS06260 and SYG_RS06255

122. 3-oxoacyl-[acyl-carrier-protein] reductase (n-C18:0), EC 1.1.1.100
   3-Oxooctadecanoyl-[acyl-carrier protein] + proton + Nicotinamide adenine dinucleotide phosphate - reduced <=> (R)-3-Hydroxyoctadecanoyl-[acyl-carrier protein] + Nicotinamide adenine dinucleotide phosphate  (cytosol)
   Genes: SYG_RS07645

123. 3-hydroxyacyl-[acyl-carrier-protein] dehydratase (n-C18:0), EC 4.2.1.59
   (R)-3-Hydroxyoctadecanoyl-[acyl-carrier protein] => Water + trans-octadec-2-enoyl-[acyl-carrier protein]  (cytosol)

124. enoyl-[acyl-carrier-protein] reductase (NADH) (n-C18:0), EC 1.3.1.9
   proton + Nicotinamide adenine dinucleotide - reduced + trans-octadec-2-enoyl-[acyl-carrier protein] => Nicotinamide adenine dinucleotide + Octadecanoyl-ACP (n-C18:0ACP)  (cytosol)
   Genes: SYG_RS06390

Subsystem: Fatty acid synthesis